# alpha-Linolenic acid metabolism - Vibrio sp. BS-M-Sm-2
KEGG pathway vibr00592
Organism: Vibrio sp. BS-M-Sm-2
Genes are placed on KEGG's reference pathway by orthology. The organism may not use every step.
Only part of this genome's gene assignments is listed here.
Class: Metabolism > Lipid metabolism

Reactions:
- 3-Oxo-OPC8-CoA => OPC6-CoA. OPC6-CoA + Acetyl-CoA <=> CoA + 3-Oxo-OPC8-CoA (R07891, EC 2.3.1.16). Catalysed by acetyl-CoA acyltransferase: fadI (ACJ3Y0_04085), fadA (ACJ3Y0_08350).
- 3-Oxo-OPC6-CoA => OPC4-CoA. OPC4-CoA + Acetyl-CoA <=> CoA + 3-Oxo-OPC6-CoA (R07895, EC 2.3.1.16). Catalysed by acetyl-CoA acyltransferase: fadI, fadA.
- 3-Oxo-OPC4-CoA => (+)-7-Isojasmonic acid CoA. (+)-7-Isojasmonic acid CoA + Acetyl-CoA <=> CoA + 3-Oxo-OPC4-CoA (R07899, EC 2.3.1.16). Catalysed by acetyl-CoA acyltransferase: fadI, fadA.
